Butanoate metabolism in Dehalococcoides mccartyi BTF08
Subsystem of Path2Models BMID000000142078, a genome-scale metabolic model of Dehalococcoides mccartyi BTF08. It holds 3 reactions and 6 genes.
The model assigns no subsystems; reactions are grouped by the KEGG pathway of their KEGG reaction, so a group may be only a fragment of its pathway. Arrows are two-way because the pipeline did not curate directions.

1. pyruvate:ferredoxin 2-oxidoreductase (CoA-acetylating) (MNXR56605_i), EC 1.2.7.-, 1.2.7.1
   H(+) + CO(2) + reduced ferredoxin + acetyl-CoA(4-) <-> CoA + oxidized ferredoxin + pyruvate  (intracellular)
   Genes: btf_645 or btf_646 or btf_647 or btf_648

2. pyruvate:pyruvate acetaldehydetransferase (decarboxylating) (MNXR392_i), EC 2.2.1.6, 4.1.3.18
   H(+) + 2 pyruvate <-> CO(2) + 2-acetyllactate  (intracellular)
   Genes: btf_753 or btf_754

3. Acetyl-CoA:formate C-acetyltransferase (MNXR4175_i), EC 1.97.1.4, 2.3.1.54
   CoA + pyruvate <-> acetyl-CoA(4-) + formate  (intracellular)
   Genes: btf_645 or btf_646 or btf_647 or btf_648